# Metabolic pathways - Bacillus licheniformis ATCC 14580 (part 2 of 8)
KEGG pathway bli01100
Organism: Bacillus licheniformis ATCC 14580 (Prokaryotes > Bacteria > Bacilli > Bacillus)
Genes are placed on KEGG's reference pathway by orthology. The organism may not use every step.

Glycolysis (Embden-Meyerhof pathway), glucose => pyruvate (module M00001, complete in this genome)
(6) D-Glyceraldehyde 3-phosphate <=> 3-Phospho-D-glyceroyl phosphate. D-Glyceraldehyde 3-phosphate + Orthophosphate + NAD+ <=> 3-Phospho-D-glyceroyl phosphate + NADH + H+ (R01061, EC 1.2.1.12, 1.2.1.59). Catalysed by glyceraldehyde 3-phosphate dehydrogenase (phosphorylating): gapA (BL03464); glyceraldehyde-3-phosphate dehydrogenase (NAD(P)+) (phosphorylating): gapB (BL00390). Alternatively: D-Glyceraldehyde 3-phosphate + Orthophosphate + NADP+ <=> 3-Phospho-D-glyceroyl phosphate + NADPH + H+ (R01063, EC 1.2.1.59). Catalysed by glyceraldehyde-3-phosphate dehydrogenase (NAD(P)+) (phosphorylating): gapB.
(7) 3-Phospho-D-glyceroyl phosphate <=> 3-Phospho-D-glycerate. ATP + 3-Phospho-D-glycerate <=> ADP + 3-Phospho-D-glyceroyl phosphate (R01512, EC 2.7.2.3). Catalysed by phosphoglycerate kinase: pgk (BL03465).
(8) 3-Phospho-D-glycerate <=> 2-Phospho-D-glycerate. 2-Phospho-D-glycerate <=> 3-Phospho-D-glycerate (R01518, EC 5.4.2.12). Catalysed by 2,3-bisphosphoglycerate-independent phosphoglycerate mutase: pgm (BL03467).
(9) 2-Phospho-D-glycerate <=> Phosphoenolpyruvate. 2-Phospho-D-glycerate <=> Phosphoenolpyruvate + H2O (R00658, EC 4.2.1.11). Catalysed by enolase 1/2/3: eno (BL03468).
(10) Phosphoenolpyruvate <=> Pyruvate. ATP + Pyruvate <=> ADP + Phosphoenolpyruvate (R00200, EC 2.7.1.40). Catalysed by pyruvate kinase: pyk (BL00402).

Histidine biosynthesis, PRPP => histidine (module M00026, complete in this genome)
(1) 5-Phospho-alpha-D-ribose 1-diphosphate <=> 1-(5-Phospho-D-ribosyl)-ATP. 1-(5-Phospho-D-ribosyl)-ATP + Diphosphate <=> ATP + 5-Phospho-alpha-D-ribose 1-diphosphate (R01071, EC 2.4.2.17). Catalysed by ATP phosphoribosyltransferase: hisG (BL03407); ATP phosphoribosyltransferase regulatory subunit: hisZ (BL03406).
(2) 1-(5-Phospho-D-ribosyl)-ATP <=> Phosphoribosyl-AMP. 1-(5-Phospho-D-ribosyl)-ATP + H2O <=> Phosphoribosyl-AMP + Diphosphate (R04035, EC 3.6.1.31). Catalysed by phosphoribosyl-AMP cyclohydrolase / phosphoribosyl-ATP pyrophosphohydrolase: hisI (BL03413).
(3) Phosphoribosyl-AMP <=> 5-(5-Phospho-D-ribosylaminoformimino)-1-(5-phosphoribosyl)-imidazole-4-carboxamide. Phosphoribosyl-AMP + H2O <=> 5-(5-Phospho-D-ribosylaminoformimino)-1-(5-phosphoribosyl)-imidazole-4-carboxamide (R04037, EC 3.5.4.19). Catalysed by phosphoribosyl-AMP cyclohydrolase / phosphoribosyl-ATP pyrophosphohydrolase: hisI.
(4) 5-(5-Phospho-D-ribosylaminoformimino)-1-(5-phosphoribosyl)-imidazole-4-carboxamide <=> N-(5'-Phospho-D-1'-ribulosylformimino)-5-amino-1-(5''-phospho-D-ribosyl)-4-imidazolecarboxamide (R04640, EC 5.3.1.16). Catalysed by phosphoribosylformimino-5-aminoimidazole carboxamide ribotide isomerase: hisA (BL03411).
(5) N-(5'-Phospho-D-1'-ribulosylformimino)-5-amino-1-(5''-phospho-D-ribosyl)-4-imidazolecarboxamide <=> D-erythro-1-(Imidazol-4-yl)glycerol 3-phosphate. N-(5'-Phospho-D-1'-ribulosylformimino)-5-amino-1-(5''-phospho-D-ribosyl)-4-imidazolecarboxamide + L-Glutamine <=> D-erythro-1-(Imidazol-4-yl)glycerol 3-phosphate + 1-(5'-Phosphoribosyl)-5-amino-4-imidazolecarboxamide + L-Glutamate (R04558, EC 4.3.2.10). Catalysed by imidazole glycerol-phosphate synthase subunit HisF: hisF (BL03412); imidazole glycerol-phosphate synthase subunit HisH: hisH (BL03410).
(6) D-erythro-1-(Imidazol-4-yl)glycerol 3-phosphate <=> 3-(Imidazol-4-yl)-2-oxopropyl phosphate. D-erythro-1-(Imidazol-4-yl)glycerol 3-phosphate <=> 3-(Imidazol-4-yl)-2-oxopropyl phosphate + H2O (R03457, EC 4.2.1.19). Catalysed by imidazoleglycerol-phosphate dehydratase: hisB (BL03409).
(7) 3-(Imidazol-4-yl)-2-oxopropyl phosphate <=> L-Histidinol phosphate. L-Histidinol phosphate + 2-Oxoglutarate <=> 3-(Imidazol-4-yl)-2-oxopropyl phosphate + L-Glutamate (R03243, EC 2.6.1.9). Catalysed by histidinol-phosphate aminotransferase: hisC (BL02769).
(8) L-Histidinol phosphate <=> L-Histidinol. L-Histidinol phosphate + H2O <=> L-Histidinol + Orthophosphate (R03013, EC 3.1.3.15). Catalysed by histidinol-phosphatase (PHP family): hisJ (BL00372).
(9) L-Histidinol <=> L-Histidinal. L-Histidinol + NAD+ <=> L-Histidinal + NADH + H+ (R03012, EC 1.1.1.23). Catalysed by histidinol dehydrogenase: hisD (BL03408).
(10) L-Histidinal <=> L-Histidine. L-Histidinal + H2O + NAD+ <=> L-Histidine + NADH + H+ (R01163, EC 1.1.1.23). Catalysed by histidinol dehydrogenase: hisD.

Lysine biosynthesis, acetyl-DAP pathway, aspartate => lysine (module M00525, complete in this genome)
(1) L-Aspartate <=> 4-Phospho-L-aspartate. ATP + L-Aspartate <=> ADP + 4-Phospho-L-aspartate (R00480, EC 2.7.2.4). Catalysed by aspartate kinase: lysC (BL00324), dapG (BL01209), yclM (BL01851).
(2) 4-Phospho-L-aspartate <=> L-Aspartate 4-semialdehyde. L-Aspartate 4-semialdehyde + Orthophosphate + NADP+ <=> 4-Phospho-L-aspartate + NADPH + H+ (R02291, EC 1.2.1.11). Catalysed by aspartate-semialdehyde dehydrogenase: asd (BL01210).
(3) L-Aspartate 4-semialdehyde <=> (2S,4S)-4-Hydroxy-2,3,4,5-tetrahydrodipicolinate. L-Aspartate 4-semialdehyde + Pyruvate <=> (2S,4S)-4-Hydroxy-2,3,4,5-tetrahydrodipicolinate + H2O (R10147, EC 4.3.3.7). Catalysed by 4-hydroxy-tetrahydrodipicolinate synthase: BL00719, dapA (BL01208), BL03431.
(4) (2S,4S)-4-Hydroxy-2,3,4,5-tetrahydrodipicolinate <=> 2,3,4,5-Tetrahydrodipicolinate. 2,3,4,5-Tetrahydrodipicolinate + NAD+ + H2O <=> (2S,4S)-4-Hydroxy-2,3,4,5-tetrahydrodipicolinate + NADH + H+ (R04198, EC 1.17.1.8). Catalysed by 4-hydroxy-tetrahydrodipicolinate reductase: dapB (BL02758). Alternatively: 2,3,4,5-Tetrahydrodipicolinate + NADP+ + H2O <=> (2S,4S)-4-Hydroxy-2,3,4,5-tetrahydrodipicolinate + NADPH + H+ (R04199, EC 1.17.1.8). Catalysed by 4-hydroxy-tetrahydrodipicolinate reductase: dapB.
(5) 2,3,4,5-Tetrahydrodipicolinate <=> N-Acetyl-L-2-amino-6-oxopimelate. 2,3,4,5-Tetrahydrodipicolinate + Acetyl-CoA + H2O <=> N-Acetyl-L-2-amino-6-oxopimelate + CoA (R04364, EC 2.3.1.89). Catalysed by tetrahydrodipicolinate N-acetyltransferase: ykuQ (BL03591).
(6) N-Acetyl-L-2-amino-6-oxopimelate <=> N6-Acetyl-LL-2,6-diaminoheptanedioate. N6-Acetyl-LL-2,6-diaminoheptanedioate + 2-Oxoglutarate <=> N-Acetyl-L-2-amino-6-oxopimelate + L-Glutamate (R04467, EC 2.6.1.-). Catalysed by aminotransferase: patA (BL03647).
(7) N6-Acetyl-LL-2,6-diaminoheptanedioate <=> LL-2,6-Diaminoheptanedioate. N6-Acetyl-LL-2,6-diaminoheptanedioate + H2O <=> Acetate + LL-2,6-Diaminoheptanedioate (R02733, EC 3.5.1.47). Catalysed by N-acetyldiaminopimelate deacetylase: ykuR (BL05143).
(8) LL-2,6-Diaminoheptanedioate <=> meso-2,6-Diaminoheptanedioate (R02735, EC 5.1.1.7). Catalysed by diaminopimelate epimerase: dapF (BL03150).
(9) meso-2,6-Diaminoheptanedioate <=> L-Lysine. meso-2,6-Diaminoheptanedioate <=> L-Lysine + CO2 (R00451, EC 4.1.1.20). Catalysed by diaminopimelate decarboxylase: lysA (BL03275).

Methionine biosynthesis, aspartate => homoserine => methionine (module M00017, complete in this genome)
(1) L-Aspartate <=> 4-Phospho-L-aspartate. Reaction R00480 (lysC, dapG, yclM), as in step 1 of module M00525.
(2) 4-Phospho-L-aspartate <=> L-Aspartate 4-semialdehyde. Reaction R02291 (asd), as in step 2 of module M00525.
(3) L-Aspartate 4-semialdehyde <=> L-Homoserine. L-Homoserine + NAD+ <=> L-Aspartate 4-semialdehyde + NADH + H+ (R01773, EC 1.1.1.3). Catalysed by homoserine dehydrogenase: hom (BL02137). Alternatively: L-Homoserine + NADP+ <=> L-Aspartate 4-semialdehyde + NADPH + H+ (R01775, EC 1.1.1.3). Catalysed by homoserine dehydrogenase: hom.
(4) L-Homoserine <=> O-Succinyl-L-homoserine. Succinyl-CoA + L-Homoserine <=> CoA + O-Succinyl-L-homoserine (R01777, EC 2.3.1.46). Catalysed by homoserine O-succinyltransferase/O-acetyltransferase: metA (BL01365).
(5) O-Succinyl-L-homoserine <=> L-Cystathionine. O-Succinyl-L-homoserine + L-Cysteine <=> L-Cystathionine + Succinate (R03260, EC 2.5.1.48). Catalysed by cystathionine gamma-synthase: yjcI (BL02660).
(6) From the product of step 3: L-Homoserine <=> O-Phospho-L-homoserine. ATP + L-Homoserine <=> ADP + O-Phospho-L-homoserine (R01771, EC 2.7.1.39). Catalysed by homoserine kinase: thrB (BL02135).
(7) O-Phospho-L-homoserine <=> L-Cystathionine. Reaction R13363. No gene is listed for this step.
(8) L-Cystathionine <=> L-Homocysteine. L-Cystathionine + H2O <=> L-Homocysteine + Ammonia + Pyruvate (R01286, EC 4.4.1.13). Catalysed by cysteine-S-conjugate beta-lyase: yjcJ (BL02659); cysteine-S-conjugate beta-lyase: patB (BL02532).
(9) L-Homocysteine <=> L-Methionine. 5-Methyltetrahydrofolate + L-Homocysteine <=> Tetrahydrofolate + L-Methionine (R00946, EC 2.1.1.13). Catalysed by 5-methyltetrahydrofolate--homocysteine methyltransferase: metH (BL01308); methionine synthase / methylenetetrahydrofolate reductase (NADH): yitJ (BL01307). Alternatively: 5-Methyltetrahydropteroyltri-L-glutamate + L-Homocysteine <=> Tetrahydropteroyltri-L-glutamate + L-Methionine (R04405, EC 2.1.1.14). Catalysed by 5-methyltetrahydropteroyltriglutamate--homocysteine methyltransferase: metE (BL03738).

Riboflavin biosynthesis, plants and bacteria, GTP => riboflavin/FMN/FAD (module M00125, complete in this genome)
(1) GTP <=> 2,5-Diamino-6-(5-phospho-D-ribosylamino)pyrimidin-4(3H)-one. GTP + 4 H2O <=> Formate + 2,5-Diamino-6-(5-phospho-D-ribosylamino)pyrimidin-4(3H)-one + 2 Orthophosphate (R00425, EC 3.5.4.25). Catalysed by 3,4-dihydroxy 2-butanone 4-phosphate synthase / GTP cyclohydrolase II: ribA (BL01889).
(2) 2,5-Diamino-6-(5-phospho-D-ribosylamino)pyrimidin-4(3H)-one <=> 5-Amino-6-(5'-phosphoribosylamino)uracil. 2,5-Diamino-6-(5-phospho-D-ribosylamino)pyrimidin-4(3H)-one + H2O <=> 5-Amino-6-(5'-phosphoribosylamino)uracil + Ammonia (R03459, EC 3.5.4.26). Catalysed by diaminohydroxyphosphoribosylaminopyrimidine deaminase / 5-amino-6-(5-phosphoribosylamino)uracil reductase: ribD (BL01891).
(3) 5-Amino-6-(5'-phosphoribosylamino)uracil <=> 5-Amino-6-(5'-phospho-D-ribitylamino)uracil. 5-Amino-6-(5'-phospho-D-ribitylamino)uracil + NADP+ <=> 5-Amino-6-(5'-phosphoribosylamino)uracil + NADPH + H+ (R03458, EC 1.1.1.193). Catalysed by diaminohydroxyphosphoribosylaminopyrimidine deaminase / 5-amino-6-(5-phosphoribosylamino)uracil reductase: ribD.
(4) 5-Amino-6-(5'-phospho-D-ribitylamino)uracil <=> 5-Amino-6-(1-D-ribitylamino)uracil. 5-Amino-6-(5'-phospho-D-ribitylamino)uracil + H2O <=> 5-Amino-6-(1-D-ribitylamino)uracil + Orthophosphate (R07280, EC 3.1.3.104). Catalysed by 5-amino-6-(5-phospho-D-ribitylamino)uracil phosphatase: ywtE (BL02437), yitU (BL03254), ycsE (BL05029).
(5) New starting compound: D-Ribulose 5-phosphate <=> L-3,4-Dihydroxybutan-2-one 4-phosphate. D-Ribulose 5-phosphate <=> L-3,4-Dihydroxybutan-2-one 4-phosphate + Formate (R07281, EC 4.1.99.12). Catalysed by 3,4-dihydroxy 2-butanone 4-phosphate synthase / GTP cyclohydrolase II: ribA.
(6) 5-Amino-6-(1-D-ribitylamino)uracil + L-3,4-Dihydroxybutan-2-one 4-phosphate <=> 6,7-Dimethyl-8-(D-ribityl)lumazine. 5-Amino-6-(1-D-ribitylamino)uracil + L-3,4-Dihydroxybutan-2-one 4-phosphate <=> 6,7-Dimethyl-8-(D-ribityl)lumazine + 2 H2O + Orthophosphate (R04457, EC 2.5.1.78). Catalysed by 6,7-dimethyl-8-ribityllumazine synthase: ribH (BL01888).
(7) 6,7-Dimethyl-8-(D-ribityl)lumazine <=> Riboflavin. 2 6,7-Dimethyl-8-(D-ribityl)lumazine <=> Riboflavin + 5-Amino-6-(1-D-ribitylamino)uracil (R00066, EC 2.5.1.9). Catalysed by riboflavin synthase: ribE (BL01890).
(8) Riboflavin <=> FMN. ATP + Riboflavin <=> ADP + FMN (R00549, EC 2.7.1.26). Catalysed by riboflavin kinase / FMN adenylyltransferase: ribC (BL01220).
(9) FMN <=> FAD. ATP + FMN <=> Diphosphate + FAD (R00161, EC 2.7.7.2). Catalysed by riboflavin kinase / FMN adenylyltransferase: ribC.

Gluconeogenesis, oxaloacetate => fructose-6P (module M00003, complete in this genome)
(1) Oxaloacetate <=> Phosphoenolpyruvate. ATP + Oxaloacetate <=> ADP + Phosphoenolpyruvate + CO2 (R00341, EC 4.1.1.49). Catalysed by phosphoenolpyruvate carboxykinase (ATP): pckA (BL00839).
(2) Phosphoenolpyruvate <=> 2-Phospho-D-glycerate. Reaction R00658 (eno), as in step 9 of module M00001.
(3) 2-Phospho-D-glycerate <=> 3-Phospho-D-glycerate. Reaction R01518 (pgm), as in step 8 of module M00001.
(4) 3-Phospho-D-glycerate <=> 3-Phospho-D-glyceroyl phosphate. Reaction R01512 (pgk), as in step 7 of module M00001.
(5) 3-Phospho-D-glyceroyl phosphate <=> D-Glyceraldehyde 3-phosphate. Reaction R01061 (gapA, gapB), as in step 6 of module M00001. Alternatively: Reaction R01063 (gapB), as in step 6 of module M00001.
(6) D-Glyceraldehyde 3-phosphate <=> Glycerone phosphate. Reaction R01015 (tpiA), as in step 5 of module M00001.
(7) Glycerone phosphate + D-Glyceraldehyde 3-phosphate <=> D-Fructose 1,6-bisphosphate. Reaction R01068 (fbaA), as in step 4 of module M00001.
(8) D-Fructose 1,6-bisphosphate <=> D-Fructose 6-phosphate. D-Fructose 1,6-bisphosphate + H2O <=> D-Fructose 6-phosphate + Orthophosphate (R00762, EC 3.1.3.11). Catalysed by fructose-1,6-bisphosphatase II: ywjI (BL03972).

Menaquinone biosynthesis, chorismate (+ polyprenyl-PP) => menaquinol (module M00116, complete in this genome)
(1) Chorismate <=> Isochorismate (R01717, EC 5.4.4.2). Catalysed by isochorismate synthase: dhbC (BL04021); menaquinone-specific isochorismate synthase: menF (BL02409).
(2) Isochorismate <=> 2-Succinyl-5-enolpyruvyl-6-hydroxy-3-cyclohexene-1-carboxylate. Isochorismate + 2-Oxoglutarate <=> 2-Succinyl-5-enolpyruvyl-6-hydroxy-3-cyclohexene-1-carboxylate + CO2 (R08165, EC 2.2.1.9). Catalysed by 2-succinyl-5-enolpyruvyl-6-hydroxy-3-cyclohexene-1-carboxylate synthase: menD (BL02408).
(3) 2-Succinyl-5-enolpyruvyl-6-hydroxy-3-cyclohexene-1-carboxylate <=> (1R,6R)-6-Hydroxy-2-succinylcyclohexa-2,4-diene-1-carboxylate. 2-Succinyl-5-enolpyruvyl-6-hydroxy-3-cyclohexene-1-carboxylate <=> (1R,6R)-6-Hydroxy-2-succinylcyclohexa-2,4-diene-1-carboxylate + Pyruvate (R08166, EC 4.2.99.20). Catalysed by 2-succinyl-6-hydroxy-2,4-cyclohexadiene-1-carboxylate synthase: ytxM (BL02407).
(4) (1R,6R)-6-Hydroxy-2-succinylcyclohexa-2,4-diene-1-carboxylate <=> 2-Succinylbenzoate. 2-Succinylbenzoate + H2O <=> (1R,6R)-6-Hydroxy-2-succinylcyclohexa-2,4-diene-1-carboxylate (R04031, EC 4.2.1.113). Catalysed by o-succinylbenzoate synthase: menC (BL02404).
(5) 2-Succinylbenzoate <=> 2-Succinylbenzoyl-CoA. ATP + 2-Succinylbenzoate + CoA <=> AMP + Diphosphate + 2-Succinylbenzoyl-CoA (R04030, EC 6.2.1.26). Catalysed by o-succinylbenzoate---CoA ligase: menE (BL02405).
(6) 2-Succinylbenzoyl-CoA <=> 1,4-Dihydroxy-2-naphthoyl-CoA. 2-Succinylbenzoyl-CoA <=> 1,4-Dihydroxy-2-naphthoyl-CoA + H2O (R07263, EC 4.1.3.36). Catalysed by naphthoate synthase: menB (BL02406).
(7) 1,4-Dihydroxy-2-naphthoyl-CoA <=> 1,4-Dihydroxy-2-naphthoate. 1,4-Dihydroxy-2-naphthoyl-CoA + H2O <=> 1,4-Dihydroxy-2-naphthoate + CoA (R07262, EC 3.1.2.28). Catalysed by 1,4-dihydroxy-2-naphthoyl-CoA hydrolase: yuxO (BL02603).
(8) 1,4-Dihydroxy-2-naphthoate + all-trans-Polyprenyl diphosphate <=> Demethylmenaquinol. all-trans-Polyprenyl diphosphate + 1,4-Dihydroxy-2-naphthoate <=> Demethylmenaquinol + Diphosphate + CO2 (R10757, EC 2.5.1.74). Catalysed by 1,4-dihydroxy-2-naphthoate polyprenyltransferase: menA (BL01413).
(9) Demethylmenaquinol <=> Menaquinol. Demethylmenaquinol + S-Adenosyl-L-methionine <=> Menaquinol + S-Adenosyl-L-homocysteine (R09736, EC 2.1.1.163). Catalysed by demethylmenaquinone methyltransferase / 2-methoxy-6-polyprenyl-1,4-benzoquinol methylase: menH (BL02783).

C5 isoprenoid biosynthesis, non-mevalonate pathway (module M00096, complete in this genome)
(1) D-Glyceraldehyde 3-phosphate + Pyruvate <=> 1-Deoxy-D-xylulose 5-phosphate. Pyruvate + D-Glyceraldehyde 3-phosphate <=> 1-Deoxy-D-xylulose 5-phosphate + CO2 (R05636, EC 2.2.1.7). Catalysed by 1-deoxy-D-xylulose-5-phosphate synthase: dxs (BL01523).
(2) 1-Deoxy-D-xylulose 5-phosphate <=> 2-C-Methyl-D-erythritol 4-phosphate. 2-C-Methyl-D-erythritol 4-phosphate + NADP+ <=> 1-Deoxy-D-xylulose 5-phosphate + NADPH + H+ (R05688, EC 1.1.1.267). Catalysed by 1-deoxy-D-xylulose-5-phosphate reductoisomerase: dxr (BL01237).
(3) 2-C-Methyl-D-erythritol 4-phosphate <=> 4-(Cytidine 5'-diphospho)-2-C-methyl-D-erythritol. 2-C-Methyl-D-erythritol 4-phosphate + CTP <=> 4-(Cytidine 5'-diphospho)-2-C-methyl-D-erythritol + Diphosphate (R05633, EC 2.7.7.60). Catalysed by 2-C-methyl-D-erythritol 4-phosphate cytidylyltransferase: ispD (BL03265).
(4) 4-(Cytidine 5'-diphospho)-2-C-methyl-D-erythritol <=> 2-Phospho-4-(cytidine 5'-diphospho)-2-C-methyl-D-erythritol. 4-(Cytidine 5'-diphospho)-2-C-methyl-D-erythritol + ATP <=> 2-Phospho-4-(cytidine 5'-diphospho)-2-C-methyl-D-erythritol + ADP (R05634, EC 2.7.1.148). Catalysed by 4-diphosphocytidyl-2-C-methyl-D-erythritol kinase: ispE (BL00525).
(5) 2-Phospho-4-(cytidine 5'-diphospho)-2-C-methyl-D-erythritol <=> 2-C-Methyl-D-erythritol 2,4-cyclodiphosphate. 2-Phospho-4-(cytidine 5'-diphospho)-2-C-methyl-D-erythritol <=> 2-C-Methyl-D-erythritol 2,4-cyclodiphosphate + CMP (R05637, EC 4.6.1.12). Catalysed by 2-C-methyl-D-erythritol 2,4-cyclodiphosphate synthase: ispF (BL03266).
(6) 2-C-Methyl-D-erythritol 2,4-cyclodiphosphate <=> 1-Hydroxy-2-methyl-2-butenyl 4-diphosphate. 2-C-Methyl-D-erythritol 2,4-cyclodiphosphate + 2 Reduced ferredoxin <=> 1-Hydroxy-2-methyl-2-butenyl 4-diphosphate + H2O + 2 Oxidized ferredoxin (R08689, EC 1.17.7.1). Catalysed by (E)-4-hydroxy-3-methylbut-2-enyl-diphosphate synthase: ispG (BL03725). Alternatively: 1-Hydroxy-2-methyl-2-butenyl 4-diphosphate + H2O + Oxidized flavodoxin <=> 2-C-Methyl-D-erythritol 2,4-cyclodiphosphate + Reduced flavodoxin (R10859, EC 1.17.7.3). Catalysed by (E)-4-hydroxy-3-methylbut-2-enyl-diphosphate synthase: ispG.
(7) 1-Hydroxy-2-methyl-2-butenyl 4-diphosphate <=> Isopentenyl diphosphate. 1-Hydroxy-2-methyl-2-butenyl 4-diphosphate + 2 Reduced ferredoxin + 2 H+ <=> Isopentenyl diphosphate + 2 Oxidized ferredoxin + H2O (R05884, EC 1.17.7.4). Catalysed by 4-hydroxy-3-methylbut-2-en-1-yl diphosphate reductase: ispH (BL03721).
(8) Isopentenyl diphosphate <=> Dimethylallyl diphosphate (R01123, EC 5.3.3.2). Catalysed by isopentenyl-diphosphate Delta-isomerase: fni (BL02217).

Heme biosynthesis, bacteria, glutamyl-tRNA => coproporphyrin III => heme (module M00926, complete in this genome)
(1) L-Glutamyl-tRNA(Glu) <=> (S)-4-Amino-5-oxopentanoate. L-Glutamyl-tRNA(Glu) + NADPH + H+ <=> (S)-4-Amino-5-oxopentanoate + tRNA(Glu) + NADP+ (R04109, EC 1.2.1.70). Catalysed by glutamyl-tRNA reductase: hemA (BL00623).
(2) (S)-4-Amino-5-oxopentanoate <=> 5-Aminolevulinate. 5-Aminolevulinate <=> (S)-4-Amino-5-oxopentanoate (R02272, EC 5.4.3.8). Catalysed by glutamate-1-semialdehyde 2,1-aminomutase: hemL (BL00628), gsaB (BL03060).
(3) 5-Aminolevulinate <=> Porphobilinogen. 2 5-Aminolevulinate <=> Porphobilinogen + 2 H2O (R00036, EC 4.2.1.24). Catalysed by porphobilinogen synthase: hemB (BL00627).
(4) Porphobilinogen <=> Hydroxymethylbilane. 4 Porphobilinogen + H2O <=> Hydroxymethylbilane + 4 Ammonia (R00084, EC 2.5.1.61). Catalysed by hydroxymethylbilane synthase: hemC (BL00625).
(5) Hydroxymethylbilane <=> Uroporphyrinogen III. Hydroxymethylbilane <=> Uroporphyrinogen III + H2O (R03165, EC 4.2.1.75). Catalysed by uroporphyrinogen-III synthase: yjjA (BL00469), hemD (BL00626); uroporphyrinogen III methyltransferase / synthase: nasF (BL01771).
(6) Uroporphyrinogen III <=> Coproporphyrinogen III. Uroporphyrinogen III <=> Coproporphyrinogen III + 4 CO2 (R03197, EC 4.1.1.37). Catalysed by uroporphyrinogen decarboxylase: hemE (BL01072).
(7) Coproporphyrinogen III <=> Coproporphyrin III. Coproporphyrinogen III + 3 Oxygen <=> Coproporphyrin III + 3 Hydrogen peroxide (R04178, EC 1.3.3.15). Catalysed by protoporphyrinogen/coproporphyrinogen III oxidase: hemY (BL01074).
(8) Coproporphyrin III <=> Fe-coproporphyrin III. Fe-coproporphyrin III + 2 H+ <=> Coproporphyrin III + Fe2+ (R11329, EC 4.99.1.9). Catalysed by protoporphyrin/coproporphyrin ferrochelatase: BL00949, hemH (BL01073).
(9) Fe-coproporphyrin III <=> Heme. Fe-coproporphyrin III + 2 Hydrogen peroxide <=> Heme + 2 CO2 + 4 H2O (R11522, EC 1.3.98.5). Catalysed by hydrogen peroxide-dependent heme synthase: ywfI (BL03956).

Thiamine biosynthesis, prokaryotes, AIR (+ DXP/glycine) => TMP/TPP (module M00895, complete in this genome)
(1) Sulfur-carrier protein <=> Adenylyl-[sulfur-carrier protein]. Sulfur-carrier protein + ATP <=> Adenylyl-[sulfur-carrier protein] + Diphosphate (R07459, EC 2.7.7.73). Catalysed by sulfur carrier protein ThiS adenylyltransferase: thiF (BL01587).
(2) Adenylyl-[sulfur-carrier protein] <=> Thiocarboxy-[sulfur-carrier protein]. [Enzyme]-S-sulfanylcysteine + Adenylyl-[sulfur-carrier protein] + Reduced acceptor <=> AMP + Thiocarboxy-[sulfur-carrier protein] + [Enzyme]-cysteine + Acceptor (R07461, EC 2.8.1.4). Catalysed by tRNA uracil 4-sulfurtransferase: thiI (BL00431).
(3) New starting compound: Glycine <=> Iminoglycine. Glycine + Oxygen <=> Iminoglycine + Hydrogen peroxide (R07463, EC 1.4.3.19). Catalysed by glycine oxidase: goxB (BL01590).
(4) 1-Deoxy-D-xylulose 5-phosphate + Iminoglycine + Thiocarboxy-[sulfur-carrier protein] <=> 2-[(2R,5Z)-2-Carboxy-4-methylthiazol-5(2H)-ylidene]ethyl phosphate. 1-Deoxy-D-xylulose 5-phosphate + Iminoglycine + Thiocarboxy-[sulfur-carrier protein] <=> 2-[(2R,5Z)-2-Carboxy-4-methylthiazol-5(2H)-ylidene]ethyl phosphate + Sulfur-carrier protein + 2 H2O (R10247, EC 2.8.1.10). Catalysed by thiazole synthase: thiG (BL01588).
(5) 2-[(2R,5Z)-2-Carboxy-4-methylthiazol-5(2H)-ylidene]ethyl phosphate <=> 2-(2-Carboxy-4-methylthiazol-5-yl)ethyl phosphate (R09977, EC 5.3.99.10). Catalysed by thiazole tautomerase (transcriptional regulator TenI): tenI (BL01591).
(6) New starting compound: Aminoimidazole ribotide <=> 4-Amino-2-methyl-5-(phosphooxymethyl)pyrimidine. Aminoimidazole ribotide + S-Adenosyl-L-methionine <=> 4-Amino-2-methyl-5-(phosphooxymethyl)pyrimidine + 5'-Deoxyadenosine + L-Methionine + Formate + CO (R03472, EC 4.1.99.17). Catalysed by phosphomethylpyrimidine synthase: thiC (BL05082).
(7) 4-Amino-2-methyl-5-(phosphooxymethyl)pyrimidine <=> 4-Amino-5-hydroxymethyl-2-methylpyrimidine diphosphate. ATP + 4-Amino-2-methyl-5-(phosphooxymethyl)pyrimidine <=> ADP + 4-Amino-5-hydroxymethyl-2-methylpyrimidine diphosphate (R04509, EC 2.7.4.7). Catalysed by hydroxymethylpyrimidine/phosphomethylpyrimidine kinase: yjbV (BL01586).
(8) 4-Amino-5-hydroxymethyl-2-methylpyrimidine diphosphate + 2-(2-Carboxy-4-methylthiazol-5-yl)ethyl phosphate <=> Thiamin monophosphate. 4-Amino-5-hydroxymethyl-2-methylpyrimidine diphosphate + 2-(2-Carboxy-4-methylthiazol-5-yl)ethyl phosphate <=> Thiamin monophosphate + Diphosphate + CO2 (R10712, EC 2.5.1.3). Catalysed by thiamine-phosphate pyrophosphorylase: thiE (BL03866).
(9) Thiamin monophosphate <=> Thiamin diphosphate. ATP + Thiamin monophosphate <=> ADP + Thiamin diphosphate (R00617, EC 2.7.4.16). Catalysed by thiamine-monophosphate kinase: thiL (BL00841).

Deoxyribonucleotide biosynthesis, ADP/GDP/CDP/UDP => dATP/dGTP/dCTP/dUTP (module M00053, complete in this genome)
(1) ADP <=> dADP. dADP + Thioredoxin disulfide + H2O <=> Thioredoxin + ADP (R02017, EC 1.17.4.1). Catalysed by ribonucleoside-diphosphate reductase alpha chain: nrdE (BL01192); ribonucleoside-diphosphate reductase beta chain: nrdF (BL01193).
(2) dADP <=> dATP. ATP + dADP <=> ADP + dATP (R01137, EC 2.7.4.6). Catalysed by nucleoside-diphosphate kinase: ndk (BL02781).
(3) New starting compound: GDP <=> dGDP. dGDP + Thioredoxin disulfide + H2O <=> GDP + Thioredoxin (R02019, EC 1.17.4.1). Catalysed by ribonucleoside-diphosphate reductase alpha chain: nrdE; ribonucleoside-diphosphate reductase beta chain: nrdF.
(4) dGDP <=> dGTP. ATP + dGDP <=> ADP + dGTP (R01857, EC 2.7.4.6). Catalysed by nucleoside-diphosphate kinase: ndk.
(5) New starting compound: CDP <=> dCDP. dCDP + Thioredoxin disulfide + H2O <=> Thioredoxin + CDP (R02024, EC 1.17.4.1). Catalysed by ribonucleoside-diphosphate reductase alpha chain: nrdE; ribonucleoside-diphosphate reductase beta chain: nrdF.
(6) dCDP <=> dCTP. ATP + dCDP <=> ADP + dCTP (R02326, EC 2.7.4.6). Catalysed by nucleoside-diphosphate kinase: ndk.
(7) New starting compound: UDP <=> dUDP. dUDP + Thioredoxin disulfide + H2O <=> Thioredoxin + UDP (R02018, EC 1.17.4.1). Catalysed by ribonucleoside-diphosphate reductase alpha chain: nrdE; ribonucleoside-diphosphate reductase beta chain: nrdF.
(8) dUDP <=> dUTP. ATP + dUDP <=> ADP + dUTP (R02331, EC 2.7.4.6). Catalysed by nucleoside-diphosphate kinase: ndk.

Siroheme biosynthesis, glutamyl-tRNA => siroheme (module M00846, complete in this genome)
(1) L-Glutamyl-tRNA(Glu) <=> (S)-4-Amino-5-oxopentanoate. Reaction R04109 (hemA), as in step 1 of module M00926.
(2) (S)-4-Amino-5-oxopentanoate <=> 5-Aminolevulinate. Reaction R02272 (hemL, gsaB), as in step 2 of module M00926.
(3) 5-Aminolevulinate <=> Porphobilinogen. Reaction R00036 (hemB), as in step 3 of module M00926.
(4) Porphobilinogen <=> Hydroxymethylbilane. Reaction R00084 (hemC), as in step 4 of module M00926.
(5) Hydroxymethylbilane <=> Uroporphyrinogen III. Reaction R03165 (yjjA, hemD, nasF), as in step 5 of module M00926.
(6) Uroporphyrinogen III <=> Precorrin 2. 2 S-Adenosyl-L-methionine + Uroporphyrinogen III <=> 2 S-Adenosyl-L-homocysteine + Precorrin 2 (R03194, EC 2.1.1.107). Catalysed by uroporphyrin-III C-methyltransferase: cysG (BL02286); uroporphyrinogen III methyltransferase / synthase: nasF.
(7) Precorrin 2 <=> Sirohydrochlorin. Precorrin 2 + NAD+ <=> Sirohydrochlorin + NADH + H+ (R03947, EC 1.3.1.76). Catalysed by precorrin-2 dehydrogenase: sirA (BL02289).
(8) Sirohydrochlorin <=> Siroheme. Siroheme + 2 H+ <=> Fe2+ + Sirohydrochlorin (R02864, EC 4.99.1.4). Catalysed by sirohydrochlorin ferrochelatase: sirB (BL02287).

PreQ1 biosynthesis, GTP => 7-Aminomethyl-7-deazaguanine (module M00988, complete in this genome)
(1) GTP <=> Formamidopyrimidine nucleoside triphosphate. Reaction R00428 (mtrA, yciA), as in step 1 of module M00126.
(2) Formamidopyrimidine nucleoside triphosphate <=> 2,5-Diaminopyrimidine nucleoside triphosphate. Reaction R05046 (mtrA, yciA), as in step 2 of module M00126.
(3) 2,5-Diaminopyrimidine nucleoside triphosphate <=> 2,5-Diamino-6-(5'-triphosphoryl-3',4'-trihydroxy-2'-oxopentyl)-amino-4-oxopyrimidine. Reaction R05048 (mtrA, yciA), as in step 3 of module M00126.
(4) 2,5-Diamino-6-(5'-triphosphoryl-3',4'-trihydroxy-2'-oxopentyl)-amino-4-oxopyrimidine <=> 7,8-Dihydroneopterin 3'-triphosphate. Reaction R04639 (mtrA, yciA), as in step 4 of module M00126.
(5) 7,8-Dihydroneopterin 3'-triphosphate <=> 6-Carboxy-5,6,7,8-tetrahydropterin. 7,8-Dihydroneopterin 3'-triphosphate + H2O <=> 6-Carboxy-5,6,7,8-tetrahydropterin + Acetaldehyde + Triphosphate (R09959, EC 4.1.2.50). Catalysed by 6-pyruvoyltetrahydropterin/6-carboxytetrahydropterin synthase: queD (BL03547).
(6) 6-Carboxy-5,6,7,8-tetrahydropterin <=> 7-Carboxy-7-carbaguanine. 6-Carboxy-5,6,7,8-tetrahydropterin <=> 7-Carboxy-7-carbaguanine + Ammonia (R10002, EC 4.3.99.3). Catalysed by 7-carboxy-7-deazaguanine synthase: queE (BL03548).
(7) 7-Carboxy-7-carbaguanine <=> 7-Cyano-7-carbaguanine. 2 ATP + Ammonia + 7-Carboxy-7-carbaguanine <=> 2 AMP + 2 Diphosphate + 7-Cyano-7-carbaguanine (R09978, EC 6.3.4.20). Catalysed by 7-cyano-7-deazaguanine synthase: queC (BL03546).
(8) 7-Cyano-7-carbaguanine <=> 7-Aminomethyl-7-carbaguanine. 7-Aminomethyl-7-carbaguanine + 2 NADP+ <=> 7-Cyano-7-carbaguanine + 2 NADPH + 2 H+ (R07605, EC 1.7.1.13). Catalysed by 7-cyano-7-deazaguanine reductase: queF (BL03549).

Shikimate pathway, phosphoenolpyruvate + erythrose-4P => chorismate (module M00022, complete in this genome)
(1) Phosphoenolpyruvate + D-Erythrose 4-phosphate <=> 2-Dehydro-3-deoxy-D-arabino-heptonate 7-phosphate. Phosphoenolpyruvate + D-Erythrose 4-phosphate + H2O <=> 2-Dehydro-3-deoxy-D-arabino-heptonate 7-phosphate + Orthophosphate (R01826, EC 2.5.1.54). Catalysed by 3-deoxy-7-phosphoheptulonate synthase / chorismate mutase: aroA (BL00056).
(2) 2-Dehydro-3-deoxy-D-arabino-heptonate 7-phosphate <=> 3-Dehydroquinate. 2-Dehydro-3-deoxy-D-arabino-heptonate 7-phosphate <=> 3-Dehydroquinate + Orthophosphate (R03083, EC 4.2.3.4). Catalysed by 3-dehydroquinate synthase: aroB (BL02777).
(3) 3-Dehydroquinate <=> 3-Dehydroshikimate. 3-Dehydroquinate <=> 3-Dehydroshikimate + H2O (R03084, EC 4.2.1.10). Catalysed by 3-dehydroquinate dehydratase I: aroC (BL00001); 3-dehydroquinate dehydratase II: yqhS (BL01544).
(4) 3-Dehydroshikimate <=> Shikimate. Shikimate + NADP+ <=> 3-Dehydroshikimate + NADPH + H+ (R02413, EC 1.1.1.25). Catalysed by shikimate dehydrogenase: aroD (BL02079).
(5) Shikimate <=> Shikimate 3-phosphate. ATP + Shikimate <=> ADP + Shikimate 3-phosphate (R02412, EC 2.7.1.71). Catalysed by shikimate kinase: aroK (BL01707).
(6) Shikimate 3-phosphate <=> 5-O-(1-Carboxyvinyl)-3-phosphoshikimate. Phosphoenolpyruvate + Shikimate 3-phosphate <=> Orthophosphate + 5-O-(1-Carboxyvinyl)-3-phosphoshikimate (R03460, EC 2.5.1.19). Catalysed by 3-phosphoshikimate 1-carboxyvinyltransferase: aroE (BL02766).
(7) 5-O-(1-Carboxyvinyl)-3-phosphoshikimate <=> Chorismate. 5-O-(1-Carboxyvinyl)-3-phosphoshikimate <=> Chorismate + Orthophosphate (R01714, EC 4.2.3.5). Catalysed by chorismate synthase: aroF (BL02779).

UDP-MurNAc biosynthesis, Fru-6P => UDP-MurNAc (module M00995, complete in this genome)
(1) D-Fructose 6-phosphate <=> D-Glucosamine 6-phosphate. L-Glutamine + D-Fructose 6-phosphate <=> L-Glutamate + D-Glucosamine 6-phosphate (R00768, EC 2.6.1.16). Catalysed by glutamine---fructose-6-phosphate transaminase (isomerizing): glmS (BL02704).
(2) D-Glucosamine 6-phosphate <=> alpha-D-Glucosamine 1-phosphate. alpha-D-Glucosamine 1-phosphate <=> D-Glucosamine 6-phosphate (R02060, EC 5.4.2.10). Catalysed by phosphoglucosamine mutase: glmM (BL02703).
